Cardiolipin Biosynthesis CL(18:1(9Z)/18:2(9Z,12Z)/18:2(9Z,12Z)/22:6(4Z,7Z,10Z,13Z,16Z,19Z)) (SMP0094581, PW095602)

Organism: Rattus norvegicus
Category: Metabolic

Summary:
Cardiolipin (CL) is an important component of the inner mitochondrial membrane where it constitutes about 20% of the total lipid composition. It is essential for the optimal function of numerous enzymes that are involved in mitochondrial energy metabolism (Wikipedia). Cardiolipin biosynthesis occurs mainly in the mitochondria, but there also exists an alternative synthesis route for CDP-diacylglycerol that takes place in the endoplasmic reticulum. This second route may supplement this pathway. All membrane-localized enzymes are coloured dark green in the image. First, dihydroxyacetone phosphate (or glycerone phosphate) from glycolysis is used by the cytosolic enzyme glycerol-3-phosphate dehydrogenase [NAD(+)] to synthesize sn-glycerol 3-phosphate. Second, the mitochondrial outer membrane enzyme glycerol-3-phosphate acyltransferase esterifies an acyl-group to the sn-1 position of sn-glycerol 3-phosphate to form 1-acyl-sn-glycerol 3-phosphate (lysophosphatidic acid or LPA). Third, the enzyme 1-acyl-sn-glycerol-3-phosphate acyltransferase converts LPA into phosphatidic acid (PA or 1,2-diacyl-sn-glycerol 3-phosphate) by esterifying an acyl-group to the sn-2 position of the glycerol backbone. PA is then transferred to the inner mitochondrial membrane to continue cardiolipin synthesis. Fourth, magnesium-dependent phosphatidate cytidylyltransferase catalyzes the conversion of PA into CDP-diacylglycerol. Fifth, CDP-diacylglycerol--glycerol-3-phosphate 3-phosphatidyltransferase synthesizes phosphatidylglycerophosphate (PGP). Sixth, phosphatidylglycerophosphatase and protein-tyrosine phosphatase dephosphorylates PGP to form phosphatidylglycerol (PG). Last, cardiolipin synthase catalyzes the synthesis of cardiolipin by transferring a phosphatidyl group from a second CDP-diacylglycerol to PG. It requires a divalent metal cation cofactor.

Proteins:
Phosphatidate cytidylyltransferase (Cds2, G3V8W2); Phosphatidylglycerophosphatase and protein-tyrosine phosphatase 1 (Ptpmt1, G3V7B6); CDP-diacylglycerol--glycerol-3-phosphate 3-phosphatidyltransferase (Pgs1, D4A5W8); Cardiolipin synthase (CMP-forming) (Crls1, Q5U2V5); Glycerol-3-phosphate dehydrogenase [NAD(+)] (Gpd1l, D3ZAP9); Glycerol-3-phosphate acyltransferase 2, mitochondrial (Gpat2, D3ZI76); 1-acylglycerol-3-phosphate O-acyltransferase 1

Metabolites:
CDP-DG(18:1(9Z)/18:2(9Z,12Z)); CDP-DG(18:2(9Z,12Z)/22:6(4Z,7Z,10Z,13Z,16Z,19Z)); CL(18:1(9Z)/18:2(9Z,12Z)/18:2(9Z,12Z)/22:6(4Z,7Z,10Z,13Z,16Z,19Z)); Coenzyme A; Cytidine monophosphate; Cytidine triphosphate; Dihydroxyacetone phosphate; Glycerol 3-phosphate; Hydrogen Ion; LPA(18:1(9Z)/0:0); Linoleoyl-CoA; NAD; NADH; Oleoyl-CoA; PA(18:1(9Z)/18:2(9Z,12Z)); PG(18:1(9Z)/18:2(9Z,12Z)); PGP(18:1(9Z)/18:2(9Z,12Z)); Phosphate; Pyrophosphate; Water

Reactions:
1. NADH + Dihydroxyacetone phosphate + Hydrogen Ion => NAD + Glycerol 3-phosphate; enzyme: Glycerol-3-phosphate dehydrogenase [NAD(+)], cytoplasmic (Gpd1l)
2. Oleoyl-CoA + Glycerol 3-phosphate => Coenzyme A + LPA(18:1(9Z)/0:0); enzyme: Glycerol-3-phosphate acyltransferase 2, mitochondrial (Gpat2)
3. Linoleoyl-CoA + LPA(18:1(9Z)/0:0) => Coenzyme A + PA(18:1(9Z)/18:2(9Z,12Z)); enzyme: 1-acylglycerol-3-phosphate O-acyltransferase 1
4. Transport: PA(18:1(9Z)/18:2(9Z,12Z)) [Mitochondrial Outer Membrane] => PA(18:1(9Z)/18:2(9Z,12Z)) [Mitochondrial Inner Membrane]
5. Cytidine triphosphate + PA(18:1(9Z)/18:2(9Z,12Z)) => CDP-DG(18:1(9Z)/18:2(9Z,12Z)) + Pyrophosphate; enzyme: Phosphatidate cytidylyltransferase (Cds2); EC 2.7.7.41
6. CDP-DG(18:1(9Z)/18:2(9Z,12Z)) + Glycerol 3-phosphate => Cytidine monophosphate + PGP(18:1(9Z)/18:2(9Z,12Z)); enzyme: CDP-diacylglycerol--glycerol-3-phosphate 3-phosphatidyltransferase (Pgs1); EC 2.7.8.5
7. Water + PGP(18:1(9Z)/18:2(9Z,12Z)) => PG(18:1(9Z)/18:2(9Z,12Z)) + Phosphate; enzyme: Phosphatidylglycerophosphatase and protein-tyrosine phosphatase 1 (Ptpmt1)
8. PG(18:1(9Z)/18:2(9Z,12Z)) + CDP-DG(18:2(9Z,12Z)/22:6(4Z,7Z,10Z,13Z,16Z,19Z)) => Cytidine monophosphate + CL(18:1(9Z)/18:2(9Z,12Z)/18:2(9Z,12Z)/22:6(4Z,7Z,10Z,13Z,16Z,19Z)); enzyme: Cardiolipin synthase (CMP-forming) (Crls1)

Linked pathways:
Glycolysis via Dihydroxyacetone phosphate